Lipopolysaccharide biosynthesis in Enterococcus faecium TX0133A
Subsystem of AGORA2 Enterococcus faecium TX0133A, a genome-scale metabolic model of Enterococcus faecium TX0133A, version 2.01. It holds 3 reactions and 4 genes.

1. Glucosyltransferase IV, reversible (GLCTR4r), EC 2.4.1.-
   phosphate + Sucrose <=> D-Fructose + D-Glucose 1-phosphate  (cytosol)
   Genes: WP_002320803.1

2. 3-deoxy-manno-octulosonate cytidylyltransferase (KDOCT2), EC 2.7.7.38
   CTP + 3-Deoxy-D-manno-2-octulosonate => CMP-3-deoxy-D-manno-octulosonate + Diphosphate  (cytosol)
   Genes: WP_002296531.1 or HMPREF9523_RS04080

3. dTDP-4-dehydrorhamnose reductase, reversible (TDPDRRr), EC 1.1.1.133
   dTDP-4-dehydro-6-deoxy-L-mannose(2-) + H+ + NADPH <=> dTDP-L-rhamnose + NADP+  (cytosol)
   Genes: HMPREF9523_RS08220 or HMPREF9523_RS08220